One subsystem of Model Exported from COBRA Toolbox (duartetorreserick/Genome-scale_metabolic_reconstruction), a genome-scale metabolic model of an organism or community that the file does not name: 22 reactions and 48 genes.
The model file names no subsystems; reactions are grouped by the subsystem or pathway that their identifiers have in BiGG, VMH, KEGG or MetaCyc, so a group may be only a fragment of its pathway.

- H2O + GTP → H+ + 7,8-dihydroneopterin 3'-triphosphate + formate in the cytosol. GTP 7,8-8,9-dihydrolase (EC 3.5.4.16), encoded by G_PHVUL.010G022900 [PHVUL.010G022900] or G_PHVUL.008G132600 [PHVUL.008G132600].
- H2O + 7,8-dihydroneopterin 3'-triphosphate → H+ + diphosphate + 7,8-dihydroneopterin 3'-phosphate in the cytosol. Dihydroneopterin triphosphate pyrophosphatase (EC 3.6.1.67), encoded by G_PHVUL.003G024900 [PHVUL.003G024900].
- H2O + 7,8-dihydroneopterin 3'-phosphate → phosphate + 7,8-dihydroneopterin in the cytosol. Dihydroneopterin monophosphate dephosphorylase (EC 3.6.1.-), no gene assigned.
- 7,8-dihydroneopterin → glycolaldehyde + 6-(hydroxymethyl)-7,8-dihydropterin in the cytosol. 2-Amino-4-hydroxy-6-(D-erythro-1,2,3-trihydroxypropyl)-7,8- (EC 4.1.2.25), encoded by G_PHVUL.001G204200 [PHVUL.001G204200] or G_PHVUL.001G197300 [PHVUL.001G197300].
- ATP + 6-(hydroxymethyl)-7,8-dihydropterin → H+ + AMP + (7,8-dihydropterin-6-yl)methyl diphosphate in the cytosol. ATP:2-amino-4-hydroxy-6-hydroxymethyl-7,8-dihydropteridine (EC 2.7.6.3), encoded by G_PHVUL.007G262101 [PHVUL.007G262101] or G_PHVUL.001G131450 [PHVUL.001G131450].
- 4-aminobenzoate + (7,8-dihydropterin-6-yl)methyl diphosphate → diphosphate + 7,8-dihydropteroate in the cytosol. 2-Amino-4-hydroxy-6-hydroxymethyl-7,8-dihydropteridine- (EC 2.5.1.15), encoded by G_PHVUL.007G262101 [PHVUL.007G262101] or G_PHVUL.001G131450 [PHVUL.001G131450].
- ATP + L-glutamate + 7,8-dihydropteroate → H+ + ADP + phosphate + 7,8-dihydrofolate monoglutamate in the cytosol. 7,8-dihydropteroate:L-glutamate ligase (ADP-forming) (EC 6.3.2.12), encoded by G_PHVUL.001G060700 [PHVUL.001G060700].
- H+ + NADPH + 3-dehydroshikimate → NADP+ + shikimate in the cytosol. Shikimate:NADP+ 5-oxidoreductase (EC 1.1.1.25), encoded by G_PHVUL.003G035000 [PHVUL.003G035000] or G_PHVUL.007G183800 [PHVUL.007G183800] or G_PHVUL.006G096400 [PHVUL.006G096400] or G_PHVUL.002G227400 [PHVUL.002G227400].
- ATP + shikimate → H+ + ADP + shikimate 3-phosphate in the cytosol. ATP:shikimate 3-phosphotransferase (EC 2.7.1.71), encoded by G_PHVUL.002G264800 [PHVUL.002G264800].
- H2O + D-erythrose 4-phosphate + phosphoenolpyruvate → phosphate + 3-deoxy-D-arabino-heptulosonate 7-phosphate in the cytosol. Phosphoenolpyruvate:D-erythrose-4-phosphate (EC 2.5.1.54), encoded by G_PHVUL.009G032300 [PHVUL.009G032300] or G_PHVUL.008G176200 [PHVUL.008G176200] or G_PHVUL.006G205200 [PHVUL.006G205200].
- 5-enolpyruvoyl-shikimate 3-phosphate → phosphate + chorismate in the cytosol. 5-O-(1-Carboxyvinyl)-3-phosphoshikimate phosphate-lyase (EC 4.2.3.5), encoded by G_PHVUL.007G094200 [PHVUL.007G094200].
- L-glutamine + chorismate → 4-amino-4-deoxychorismate + L-glutamate in the cytosol. chorismate:L-glutamine aminotransferase (EC 2.6.1.85), encoded by G_PHVUL.007G094100 [PHVUL.007G094100].
- L-tyrosine + 2-oxoglutarate ⇌ L-glutamate + 3-(4-hydroxyphenyl)pyruvate in the cytosol. L-Tyrosine:2-oxoglutarate aminotransferase (EC 2.6.1.27, 2.6.1.5, 2.6.1.57), encoded by G_PHVUL.005G101300 [PHVUL.005G101300] or G_PHVUL.005G173300 [PHVUL.005G173300] or G_PHVUL.011G157500 [PHVUL.011G157500] or G_PHVUL.004G126400 [PHVUL.004G126400] or G_PHVUL.002G059200 [PHVUL.002G059200].
- 4-amino-4-deoxychorismate → H+ + 4-aminobenzoate + pyruvate in the cytosol. 4-amino-4-deoxychorismate pyruvate-lyase (EC 4.1.3.38), encoded by G_PHVUL.005G074400 [PHVUL.005G074400] or G_PHVUL.007G056900 [PHVUL.007G056900] or G_PHVUL.001G063600 [PHVUL.001G063600].
- L-glutamine + chorismate → H+ + pyruvate + L-glutamate + anthranilate in the cytosol. Chorismate pyruvate-lyase (amino-accepting) (EC 4.1.3.27), encoded by G_PHVUL.003G014300 [PHVUL.003G014300] or G_PHVUL.007G014800 [PHVUL.007G014800] or G_PHVUL.001G241600 [PHVUL.001G241600] or G_PHVUL.001G241700 [PHVUL.001G241700].
- 5-phospho-alpha-D-ribose 1-diphosphate + anthranilate → diphosphate + N-(5-phosphoribosyl)-anthranilate in the cytosol. N-(5-Phospho-D-ribosyl)anthranilate:pyrophosphate (EC 2.4.2.18), encoded by G_PHVUL.003G063900 [PHVUL.003G063900] or G_PHVUL.009G177200 [PHVUL.009G177200].
- N-(5-phosphoribosyl)-anthranilate → 1-(2-carboxyphenylamino)-1-deoxy-D-ribulose 5-phosphate in the cytosol. N-(5-Phospho-beta-D-ribosyl)anthranilate ketol-isomerase (EC 5.3.1.24), encoded by G_PHVUL.001G244100 [PHVUL.001G244100].
- H+ + 1-(2-carboxyphenylamino)-1-deoxy-D-ribulose 5-phosphate → H2O + CO2 + (1S,2R)-1-C-(indol-3-yl)glycerol 3-phosphate in the cytosol. 1-(2-Carboxyphenylamino)-1-deoxy-D-ribulose-5-phosphate (EC 4.1.1.48), encoded by G_PHVUL.008G218200 [PHVUL.008G218200].
- (1S,2R)-1-C-(indol-3-yl)glycerol 3-phosphate → D-glyceraldehyde 3-phosphate + indole in the cytosol. (1S,2R)-1-C-(indol-3-yl)glycerol 3-phosphate (EC 4.1.2.8), encoded by G_PHVUL.004G048300 [PHVUL.004G048300] or G_PHVUL.001G156200 [PHVUL.001G156200] or G_PHVUL.006G040500 [PHVUL.006G040500] or G_PHVUL.006G037600 [PHVUL.006G037600] or G_PHVUL.002G048100 [PHVUL.002G048100].
- L-serine + indole → H2O + L-tryptophan in the cytosol. L-Serine hydro-lyase (adding indoleglycerol-phosphate) (EC 4.2.1.122), encoded by G_PHVUL.004G048300 [PHVUL.004G048300] or G_PHVUL.001G156200 [PHVUL.001G156200] or G_PHVUL.006G040500 [PHVUL.006G040500] or G_PHVUL.006G037600 [PHVUL.006G037600] or G_PHVUL.002G048100 [PHVUL.002G048100].
- chorismate → prephenate in the cytosol. Chorismate pyruvatemutase (EC 5.4.99.5), encoded by G_PHVUL.009G087200 [PHVUL.009G087200] or G_PHVUL.004G032900 [PHVUL.004G032900] or G_PHVUL.001G041900 [PHVUL.001G041900] or G_PHVUL.002G090000 [PHVUL.002G090000].
- H+ + prephenate → H2O + CO2 + 3-phenyl-2-oxopropanoate in the cytosol. Prephenate hydro-lyase (decarboxylating) (EC 4.2.1.51), encoded by G_PHVUL.003G079600 [PHVUL.003G079600] or G_PHVUL.005G115600 [PHVUL.005G115600] or G_PHVUL.011G071800 [PHVUL.011G071800] or G_PHVUL.006G149600 [PHVUL.006G149600] or G_PHVUL.006G149500 [PHVUL.006G149500].

Subsystem: superpathway of chorismate metabolism